180_genome (pavan-kumar-s/community_modelling): L-tryptophan biosynthesis
Organism: an organism or community that the file does not name
7 reactions and 6 genes.

reaction | equation | compartment | EC | gene rule | PMID
chorismate pyruvate-lyase (amino-accepting; anthranilate-forming) | NH3 + Chorismate → H2O + H+ + Pyruvate + Anthranilate | cytosol | 4.1.3.27 | NODE_1_986001_984583 and NODE_1_984580_984017 | -
N-(5-Phospho-D-ribosyl)anthranilate:pyrophosphate phosphoribosyl-transferase | PRPP + Anthranilate → PPi + H+ + N-5-phosphoribosyl-anthranilate | cytosol | 2.4.2.18 | NODE_1_984009_982978 | -
N-(5-Phospho-beta-D-ribosyl)anthranilate ketol-isomerase | N-5-phosphoribosyl-anthranilate ⇌ 1-(2-carboxyphenylamino)-1-deoxyribulose 5-phosphate | cytosol | 5.3.1.24 | - | -
1-(2-Carboxyphenylamino)-1-deoxy-D-ribulose-5-phosphate carboxy-lyase(cyclizing) | H+ + 1-(2-carboxyphenylamino)-1-deoxyribulose 5-phosphate → H2O + CO2 + Indoleglycerol phosphate | cytosol | 4.1.1.48 | NODE_1_982950_982216 | -
(1S,2R)-1-C-(indol-3-yl)glycerol 3-phosphate D-glyceraldehyde-3-phosphate-lyase | Indoleglycerol phosphate ⇌ indol + Glyceraldehyde3-phosphate | cytosol | 4.2.1.20 | NODE_1_980308_979649 and NODE_1_981512_980358 | -
L-serine hydro-lyase (adding indole; L-tryptophan-forming) | L-Serine + indol → H2O + L-Tryptophan | cytosol | 4.2.1.20 | NODE_1_980308_979649 and NODE_1_981512_980358 | -
Chorismate pyruvate-lyase (amino-accepting) | L-Glutamine + Chorismate → H+ + Pyruvate + L-Glutamate + Anthranilate | cytosol | 4.1.3.27 | NODE_1_986001_984583 and NODE_1_984580_984017 | -

Genes: NODE_1_980308_979649, NODE_1_981512_980358, NODE_1_986001_984583, NODE_1_984580_984017, NODE_1_984009_982978, NODE_1_982950_982216